One subsystem of C_beijerinckii_791 (DriesClose/Validation-PaRMMoSaHN), a genome-scale metabolic model of an organism or community that the file does not name: 26 reactions and 6 genes.

- 2 Acetyl-CoA <=> CoA + Acetoacetyl-CoA in the cytosol. Acetyl-CoA:acetyl-CoA C-acetyltransferase (EC 2.3.1.16, 2.3.1.9), encoded by HFBJIN_02335 or HFBJIN_18645. KEGG R00238; MetaNetX MNXR95194.
- NAD + (S)-3-Hydroxybutyryl-CoA <=> H+ + NADH + Acetoacetyl-CoA in the cytosol. (S)-3-Hydroxybutanoyl-CoA:NAD+ oxidoreductase (EC 1.1.1.35), encoded by HFBJIN_01740 or HFBJIN_19555. KEGG R01975; MetaNetX MNXR100541.
- Acetyl-CoA + Butyryl-CoA <=> CoA + 3-Oxohexanoyl-CoA in the cytosol. butanoyl-CoA:acetyl-CoA C-butanoyltransferase (EC 2.3.1.9, 2.3.1.16), encoded by HFBJIN_02335 or HFBJIN_18645. KEGG R01177; MetaNetX MNXR95196.
- NAD + (S)-Hydroxyhexanoyl-CoA <=> H+ + NADH + 3-Oxohexanoyl-CoA in the cytosol. (S)-Hydroxyhexanoyl-CoA:NAD+ oxidoreductase (EC 1.1.1.35), encoded by HFBJIN_01740 or HFBJIN_05825 or HFBJIN_19555. KEGG R04748; MetaNetX MNXR100543.
- NAD + (S)-3-Hydroxyhexadecanoyl-CoA <=> H+ + NADH + 3-Oxopalmitoyl-CoA in the cytosol. (S)-3-Hydroxyhexadecanoyl-CoA:NAD+ oxidoreductase (EC 1.1.1.35), encoded by HFBJIN_01740 or HFBJIN_05825 or HFBJIN_19555. KEGG R04737; MetaNetX MNXR100548.
- NAD + (S)-3-Hydroxydodecanoyl-CoA <=> H+ + NADH + 3-Oxododecanoyl-CoA in the cytosol. (S)-3-Hydroxydodecanoyl-CoA:NAD+ oxidoreductase (EC 1.1.1.35), encoded by HFBJIN_01740 or HFBJIN_05825 or HFBJIN_19555. KEGG R04741; MetaNetX MNXR100546.
- NAD + (S)-Hydroxydecanoyl-CoA <=> H+ + NADH + 3-Oxodecanoyl-CoA in the cytosol. (S)-Hydroxydecanoyl-CoA:NAD+ oxidoreductase (EC 1.1.1.35), encoded by HFBJIN_01740 or HFBJIN_05825 or HFBJIN_19555. KEGG R04743; MetaNetX MNXR100545.
- NAD + (S)-Hydroxyoctanoyl-CoA <=> H+ + NADH + 3-Oxooctanoyl-CoA in the cytosol. (S)-Hydroxyoctanoyl-CoA:NAD+ oxidoreductase (EC 1.1.1.35), encoded by HFBJIN_01740 or HFBJIN_05825 or HFBJIN_19555. KEGG R04745; MetaNetX MNXR100544.
- NAD + 3alpha,7alpha,24-Trihydroxy-5beta-cholestanoyl-CoA <=> H+ + NADH + 3alpha,7alpha-Dihydroxy-5beta-24-oxocholestanoyl-CoA in the cytosol. 3alpha,7alpha,24-trihydroxy-5beta-cholestanoyl-CoA:NAD+ oxidoreductase (EC 1.1.1.35), encoded by HFBJIN_01740 or HFBJIN_19555. KEGG R04810; MetaNetX MNXR109134.
- NAD + 3alpha,7alpha,12alpha,24-Tetrahydroxy-5beta-cholestanoyl-CoA <=> H+ + NADH + 3alpha,7alpha,12alpha-Trihydroxy-5beta-24-oxocholestanoyl-CoA in the cytosol. 3alpha,7alpha,12alpha,24-tetrahydroxy-5beta-cholestanoyl-CoA:NAD+ oxidoreductase (EC 1.1.1.35), encoded by HFBJIN_01740 or HFBJIN_19555. KEGG R04812; MetaNetX MNXR109136.
- NAD + (24R,25R)-3alpha,7alpha,12alpha,24-Tetrahydroxy-5beta-cholestan-26- oyl-CoA <=> H+ + NADH + 3alpha,7alpha,12alpha-Trihydroxy-5beta-24-oxocholestanoyl-CoA in the cytosol. 3alpha,7alpha,12alpha,24-tetrahydroxy-5beta-cholestanoyl-CoA:NAD+ oxidoreductase (EC 1.1.1.35), encoded by HFBJIN_01740 or HFBJIN_19555.
- NAD + (Hydroxymethylphenyl)succinyl-CoA <=> H+ + NADH + Benzoylsuccinyl-CoA in the cytosol. (3S)-3-Hydroxyacyl-CoA:NAD+ oxidoreductase (EC 1.1.1.35), encoded by HFBJIN_01740 or HFBJIN_19555. KEGG R05575; MetaNetX MNXR109693.
- H2O + Ethylene oxide => 1,2-Ethanediol in the cytosol. ethylene oxide hydrolase (EC 3.3.2.10), encoded by HFBJIN_19715. KEGG R05842; MetaNetX MNXR109878.
- H+ + NADH + 3-Oxoadipyl-CoA => NAD + (3S)-3-Hydroxyadipyl-CoA in the cytosol. (S)-3-hydroxyacyl-CoA:NAD+ oxidoreductase (EC 1.1.1.35), encoded by HFBJIN_01740 or HFBJIN_19555. KEGG R06941; MetaNetX MNXR100555.
- H2O + 14,15-EET <=> 14,15-DHET in the cytosol. 14,15-EET hydrolase (EC 3.3.2.10), encoded by HFBJIN_19715. KEGG R07108; MetaNetX MNXR110816.
- H2O + 11,12-EET <=> 11,12-DHET in the cytosol. 11,12-EET hydrolase (EC 3.3.2.10), encoded by HFBJIN_19715. KEGG R07109; MetaNetX MNXR110817.
- H2O + 8,9-EET <=> 8,9-DHET in the cytosol. 8,9-EET hydrolase (EC 3.3.2.10), encoded by HFBJIN_19715. KEGG R07110; MetaNetX MNXR110818.
- H2O + 5,6-EET <=> 5,6-DHET in the cytosol. 5,6-EET hydrolase (EC 3.3.2.10), encoded by HFBJIN_19715. KEGG R07111; MetaNetX MNXR110819.
- NAD + (S)-3-Hydroxyacyl-CoA <=> H+ + NADH + 3-Oxoacyl-CoA in the cytosol. (3S)-3-Hydroxyacyl-CoA:NAD+ oxidoreductase (EC 1.1.1.35), encoded by HFBJIN_01740 or HFBJIN_05825 or HFBJIN_19555. KEGG R01778; MetaNetX MNXR100551.
- H+ + NADH + 3-Oxotetradecanoyl-CoA => NAD + (S)-3-Hydroxytetradecanoyl-CoA in the cytosol. (S)-3-Hydroxytetradecanoyl-CoA:NAD+ oxidoreductase (EC 1.1.1.35), encoded by HFBJIN_01740 or HFBJIN_05825 or HFBJIN_19555. KEGG R04739; MetaNetX MNXR100547.
- NAD + 3-Hydroxy-OPC8-CoA <=> H+ + NADH + 3-Oxo-OPC8-CoA in the cytosol. rxn07680 (EC 1.1.1.35), encoded by HFBJIN_01740 or HFBJIN_05825 or HFBJIN_19555. KEGG R07890; MetaNetX MNXR111473.
- NAD + 3-Hydroxy-OPC6-CoA <=> H+ + NADH + 3-Oxo-OPC6-CoA in the cytosol. rxn07684 (EC 1.1.1.35), encoded by HFBJIN_01740 or HFBJIN_05825 or HFBJIN_19555. KEGG R07894; MetaNetX MNXR111477.
- NAD + 3-Hydroxy-OPC4-CoA <=> H+ + NADH + 3-Oxo-OPC4-CoA in the cytosol. rxn07688 (EC 1.1.1.35), encoded by HFBJIN_01740 or HFBJIN_05825 or HFBJIN_19555. KEGG R07898; MetaNetX MNXR111481.
- NAD + 3-Hydroxy-5-methylhex-4-enoyl-CoA <=> H+ + NADH + 5-Methyl-3-oxo-4-hexenoyl-CoA in the cytosol. 3-hydroxy-5-methylhex-4-enoyl-CoA:NAD+ oxidoreductase (EC 1.1.1.35), encoded by HFBJIN_01740 or HFBJIN_19555. KEGG R08094; MetaNetX MNXR111673.
- NAD + (S)-3-Hydroxyoctadecanoyl-CoA => H+ + NADH + 3-Oxostearoyl-CoA in the cytosol. 3-hydroxyacyl-CoA dehydrogenase (3-oxooctadecanoyl-CoA) (EC 1.1.1.35), encoded by HFBJIN_01740 or HFBJIN_19555.
- NAD + (2R)-3-hydroxy-2-methylpropanoate <=> H+ + NADH + (2S)-2-methyl-3-oxopropanoate in the cytosol. 3-Hydroxy-2-methylpropanoate:NAD+ oxidoreductase (EC 1.1.1.35), encoded by HFBJIN_01740 or HFBJIN_19555.

Subsystem: 2-methylpropene degradation